Cardiolipin Biosynthesis CL(i-12:0/i-13:0/i-17:0/i-18:0) (SMP0051596, PW052504)

Organism: Homo sapiens
Category: Disease

Reactions:
1. NADH + Dihydroxyacetone phosphate + Hydrogen Ion => NAD + Glycerol 3-phosphate; catalyst: Glycerol-3-phosphate dehydrogenase [NAD(+)], cytoplasmic (GPD1)
2. Isododecanoyl-CoA + Glycerol 3-phosphate => Coenzyme A + LPA(i-12:0/0:0); catalyst: Glycerol-3-phosphate acyltransferase 1, mitochondrial (GPAM)
3. LPA(i-12:0/0:0) + Isotridecanoyl-CoA => PA(i-12:0/i-13:0) + Coenzyme A; catalyst: 1-acyl-sn-glycerol-3-phosphate acyltransferase epsilon (AGPAT5)
4. PA(i-12:0/i-13:0) + Cytidine triphosphate => Pyrophosphate + CDP-DG(i-12:0/i-13:0); catalyst: Phosphatidate cytidylyltransferase 2 (CDS2); EC 2.7.7.41
5. CDP-DG(i-12:0/i-13:0) + Glycerol 3-phosphate => Cytidine monophosphate + PGP(i-12:0/i-13:0); catalyst: CDP-diacylglycerol--glycerol-3-phosphate 3-phosphatidyltransferase, mitochondrial (PGS1); EC 2.7.8.5
6. Water + PGP(i-12:0/i-13:0) => PG(i-12:0/i-13:0) + Phosphate; catalyst: Phosphatidylglycerophosphatase and protein-tyrosine phosphatase 1 (PTPMT1)
7. PG(i-12:0/i-13:0) + CDP-DG(i-17:0/i-18:0) => Cytidine monophosphate + CL(i-12:0/i-13:0/i-17:0/i-18:0); catalyst: Cardiolipin synthase (CRLS1)

Linked pathways:
Glycolysis via Dihydroxyacetone phosphate

Proteins:
Phosphatidate cytidylyltransferase 2 (CDS2, O95674); Cardiolipin synthase (CRLS1, Q9UJA2); CDP-diacylglycerol--glycerol-3-phosphate 3-phosphatidyltransferase, mitochondrial (PGS1, Q32NB8); Glycerol-3-phosphate acyltransferase 1, mitochondrial (GPAM, Q9HCL2); Glycerol-3-phosphate dehydrogenase [NAD(+)], cytoplasmic (GPD1, P21695); Phosphatidylglycerophosphatase and protein-tyrosine phosphatase 1 (PTPMT1, Q8WUK0); 1-acyl-sn-glycerol-3-phosphate acyltransferase epsilon (AGPAT5, Q9NUQ2)

Metabolites:
CDP-DG(i-12:0/i-13:0); CDP-DG(i-17:0/i-18:0); CL(i-12:0/i-13:0/i-17:0/i-18:0); Coenzyme A; Cytidine monophosphate; Cytidine triphosphate; Dihydroxyacetone phosphate; Glycerol 3-phosphate; Hydrogen Ion; Isododecanoyl-CoA; Isotridecanoyl-CoA; LPA(i-12:0/0:0); NAD; NADH; PA(i-12:0/i-13:0); PG(i-12:0/i-13:0); PGP(i-12:0/i-13:0); Phosphate; Pyrophosphate; Water

Summary:
Cardiolipin (CL) is an important component of the inner mitochondrial membrane where it constitutes about 20% of the total lipid composition. It is essential for the optimal function of numerous enzymes that are involved in mitochondrial energy metabolism. (Wikipedia) Cardiolipin biosynthesis occurs mainly in the mitochondria, but there also exists an alternative synthesis route for CDP-diacylglycerol that takes place in the endoplasmic reticulum. This second route may supplement this pathway. All membrane-localized enzymes are coloured dark green in the image. First, dihydroxyacetone phosphate (or glycerone phosphate) from glycolysis is used by the cytosolic enzyme glycerol-3-phosphate dehydrogenase [NAD(+)] to synthesize sn-glycerol 3-phosphate. Second, the mitochondrial outer membrane enzyme glycerol-3-phosphate acyltransferase esterifies an acyl-group to the sn-1 position of sn-glycerol 3-phosphate to form 1-acyl-sn-glycerol 3-phosphate (lysophosphatidic acid or LPA). Third, the enzyme 1-acyl-sn-glycerol-3-phosphate acyltransferase converts LPA into phosphatidic acid (PA or 1,2-diacyl-sn-glycerol 3-phosphate) by esterifying an acyl-group to the sn-2 position of the glycerol backbone. PA is then transferred to the inner mitochondrial membrane to continue cardiolipin synthesis. Fourth, magnesium-dependent phosphatidate cytidylyltransferase catalyzes the conversion of PA into CDP-diacylglycerol. Fifth, CDP-diacylglycerol--glycerol-3-phosphate 3-phosphatidyltransferase synthesizes phosphatidylglycerophosphate (PGP). Sixth, phosphatidylglycerophosphatase and protein-tyrosine phosphatase dephosphorylates PGP to form phosphatidylglycerol (PG). Last, cardiolipin synthase catalyzes the synthesis of cardiolipin by transferring a phosphatidyl group from a second CDP-diacylglycerol to PG. It requires a divalent metal cation cofactor. Newly synthesized cardiolipins undergo remodeling, a process carried out by the enzyme tafazzin. A mutated tafazzin gene disrupts this post-synthetic remodeling and causes Barth syndrome (BTHS), an X-linked human disease (PMID: 16973164). BTHS patients seem to lack acyl specificity and consequently, many potential cardiolipin species can exist (PMID: 16226238).

References:
PMID 16678169, PMID 21173190, PMID 22409430, PMID 18238778, PMID 16460752, PMID 24549054, PMID 7772607, PMID 14702039, PMID 17974005